One subsystem of AGORA2 Escherichia coli O26 H11 str CVM9952, a genome-scale metabolic model of Escherichia coli O26 H11 str CVM9952, version 2.01: 12 reactions and 8 genes.

reaction | equation | compartment | EC | gene rule | PMID
Cytosine Deaminase | cytosine + H2O + H+ -> Ammonium + uracil | cytosol | 3.5.4.1 | BD54_RS22590 | -
Pyrimidine-Nucleoside Phosphorylase (Uracil) | phosphate + Uridine <-> alpha-D-Ribose 1-phosphate + uracil | cytosol | 2.4.2.2, 2.4.2.3 | BD54_RS21940 | -
DUTP Diphosphatase | dUTP + H2O -> dUMP + H+ + Diphosphate | cytosol | 3.6.1.-, 3.6.1.23, 3.6.1.9 | BD54_RS11490 | -
5-Nucleotidase (dUMP) | dUMP + H2O -> Deoxyuridine + phosphate | cytosol | 3.1.3.5, 3.1.3.89 | (BD54_RS06820 or BD54_RS11645) or BD54_RS07055 | -
5-Methylcytosine aminohydrolase | 5-Methylcytosine + H2O + H+ -> Ammonium + Thymine | cytosol | 3.5.4.1 | BD54_RS22590 | -
Thymidine Phosphorylase | phosphate + Thymidine <-> 2-Deoxy-D-ribose 1-phosphate + Thymine | cytosol | 2.4.2.2, 2.4.2.4 | BD54_RS23140 | -
5-Nucleotidase (UMP) | H2O + UMP -> phosphate + Uridine | cytosol | 3.1.3.5 | BD54_RS06820 or BD54_RS11645 | -
5-Nucleotidase (dCMP) | dCMP + H2O -> Deoxycytidine + phosphate | cytosol | 3.1.3.5, 3.1.3.89 | BD54_RS06820 or BD54_RS11645 | -
Deoxycytidine Deaminase | Deoxycytidine + H2O + H+ -> Deoxyuridine + Ammonium | cytosol | 3.5.4.5 | BD54_RS07465 | -
5-Nucleotidase (CMP) | CMP + H2O -> Cytidine + phosphate | cytosol | 3.1.3.5, 3.1.3.91 | BD54_RS11645 or BD54_RS06820 | -
Cytidine Deaminase | Cytidine + H2O + H+ -> Ammonium + Uridine | cytosol | 3.5.4.5 | BD54_RS07465 | -
5-Nucleotidase (dTMP) | dTMP + H2O -> phosphate + Thymidine | cytosol | 3.1.3.35, 3.1.3.5, 3.1.3.89 | BD54_RS06820 or BD54_RS11645 | -

Genes: BD54_RS22590, BD54_RS07465, BD54_RS11490, BD54_RS06820, BD54_RS11645, BD54_RS07055, BD54_RS21940, BD54_RS23140

Subsystem: Pyrimidine catabolism